AGORA2 Bacillus cereus IS195, a genome-scale metabolic model of Bacillus cereus IS195: subsystems with one or two reactions

1. Salicylate hydroxylase (EC 1.14.13.1)
   1-Hydroxy-2-naphthoate + 2 H+ + NADH + O2 → 1,2-Naphthalenediol + CO2 + H2O + NAD+  (cytosol)
   Genes: IGQ_RS26650 or IGQ_RS19965
2. salicylate,NADH:oxygen oxidoreductase (1-hydroxylating, decarboxylating), EC 1.14.13.1
   H+ + NADH + O2 + Salicylic acid, o-Hydroxybenzoic acid → Catechol + CO2 + H2O + NAD+  (cytosol)
   Genes: IGQ_RS19965 or IGQ_RS26650
Subsystem: Polycyclic aromatic hydrocarbon degradation

1. D-Arginine:2-oxoglutarate aminotransferase
   2-Oxocarboxylate + D-arginine ⇌ 5-Guanidino-2-oxopentanoate + D-Amino acid + H+  (cytosol)
   Genes: WP_000648392.1 or WP_000312961.1
2. D-Ornithine:2-oxoglutarate aminotransferase
   2-Oxocarboxylate + D-ornithinium(1+) ⇌ 5-amino-2-oxopentanoic acid + D-Amino acid + H+  (cytosol)
   Genes: WP_000648392.1 or WP_000312961.1
Subsystem: D-Arginine and D-ornithine metabolism

1. (3S)-3-Hydroxyacyl-CoA:NAD+ oxidoreductase
   (Hydroxymethylphenyl)succinyl-CoA + NAD+ ⇌ Benzoylsuccinyl-CoA + H+ + NADH  (cytosol)
   Genes: IGQ_RS05420 or WP_000486346.1
2. 4-Carboxymethyl-4-methylbut-2-en-1,4-olide methylmutase
   4-Methylmuconolactone ⇌ 3-Methylmuconolactone  (cytosol)
   Genes: WP_000839371.1
Subsystem: Toluene degradation

1. 3-Hydroxypropionyl-CoA hydro-lyase
   3-hydroxypropanoyl-CoA(4-) ⇌ H2O + acryloyl-CoA(4-)  (cytosol)
   Genes: WP_000025005.1 or WP_000911295.1 or WP_000914186.1 or IGQ_RS02940 or WP_000454172.1
2. 3-Hydroxypropionyl-CoA Synthatase
   3-hydroxypropanoyl-CoA(4-) + ADP + phosphate ⇌ 3-hydroxypropionate + ATP + CoA  (cytosol)
   Genes: WP_000134902.1 or IGQ_RS19195
Subsystem: Carbon fixation pathways in prokaryotes

1. 2-Aminobut-2-enoate aminohydrolase (spontaneous)
   2-Aminobut-2-enoate + H2O ⇌ 2-Oxobutanoate + Ammonium  (cytosol)
   Genes: WP_001046588.1
Subsystem: Glycine, serine and threonine metabolism

1. acetyl-CoA:pseudotropine O-acetyltransferase
   Acetyl-CoA + Pseudotropine ⇌ Acetylpseudotropine + CoA  (cytosol)
   Genes: WP_000763079.1 or IGQ_RS01200
2. acyl-CoA:pseudotropine O-acyltransferase
   Acyl coenzyme A + Pseudotropine ⇌ CoA + H+ + O-Acylpseudotropine  (cytosol)
   Genes: WP_000763079.1 or IGQ_RS01200
Subsystem: Tropane, piperidine and pyridine alkaloid biosynthesis

1. 2 aminoethylphosphonate pyruvate transaminase, EC 2.6.1.37
   (2-Aminoethyl)phosphonate + Pyruvate → L-alanine + Phosphonoacetaldehyde  (cytosol)
   Genes: IGQ_RS24330
Subsystem: Phosphonate and phosphinate metabolism

1. 17-O-acetylnorajmaline:NADP+ oxidoreductase
   17-O-Acetylnorajmaline + NADP+ ⇌ 1,2-Dihydrovomilenine + 2 H+ + NADPH  (cytosol)
   Genes: WP_000282598.1 or WP_000283343.1
Subsystem: Indole alkaloid biosynthesis

1. biuret amidohydrolase
   Biuret + H2O ⇌ Allophanate + Ammonium  (cytosol)
   Genes: WP_000279468.1 or IGQ_RS00185 or IGQ_RS12110 or WP_000957059.1
2. Biuret amidohydrolase
   Biuret + H2O + H+ ⇌ CO2 + Ammonium + Urea  (cytosol)
   Genes: IGQ_RS12110 or WP_000957059.1 or IGQ_RS00185 or WP_000279468.1
Subsystem: Atrazine degradation

1. (3S)-citryl-CoA oxaloacetate-lyase (acetyl-CoA-forming)
   (3S)-Citryl-CoA ⇌ Acetyl-CoA + H+ + Oxaloacetate  (cytosol)
   Genes: IGQ_RS29890
Subsystem: C5-branched dibasic acid metabolism

1. Cytochrome Cbb3 oxidase (Ubiquinol), EC 1.10.3.10
   4 H+ [cytosol] + 0.5 O2 [cytosol] + Ubiquinol-8 [cytosol] → H2O [cytosol] + 4 H+ [extracellular space] + Ubiquinone-8 [cytosol]
   Genes: 1053213.3.3_8.peg or 1053213.3.4_7.peg or 1053213.3.5_6.peg or 1053213.3.6_5.peg
2. Inorganic Diphosphatase, EC 3.6.1.1
   H2O + Diphosphate → H+ + 2 phosphate  (cytosol)
   Genes: (WP_000416843.1 or IGQ_RS17185) or WP_000067038.1
Subsystem: Oxidative phosphorylation

1. 2,3-Dimethylmalate pyruvate-lyase
   2,3-Dimethylmalate ⇌ Propionate + Pyruvate  (cytosol)
   Genes: WP_000963874.1
Subsystem: Nicotine degradation

1. glutamyl-tRNA reductase, EC 1.2.1.70
   L-Glutamyl-tRNA(Glu) + H+ + NADPH → L-Glutamate 1-semialdehyde + NADP+ + tRNA (Glu)  (cytosol)
   Genes: IGQ_RS02695 or WP_000547852.1
2. Glutamyl-tRNA synthetase, EC 6.1.1.17
   ATP + L-glutamate + tRNA (Glu) → AMP + L-Glutamyl-tRNA(Glu) + Diphosphate  (cytosol)
   Genes: IGQ_RS08120
Subsystem: tRNA Charging

1. Beta-Galactosidase, EC 3.2.1.23
   gibberellin A1(1-) + H2O → GA2 + D-Galactose  (cytosol)
   Genes: IGQ_RS18150 or IGQ_RS09205 or IGQ_RS09155
Subsystem: Glycosphingolipid metabolism

1. Glutathione Peroxidase, EC 1.11.1.9
   5(S)-HPETE(1-) + 2 Reduced glutathione → 5(S)-HETE + Oxidized glutathione + H2O  (cytosol)
   Genes: WP_000158181.1
Subsystem: Arachidonic acid metabolism

1. isochorismatase, EC 3.3.2.1
   H2O + Isochorismate → 2,3-Dihydro-2,3-dihydroxybenzoate + Pyruvate  (cytosol)
   Genes: IGQ_RS01665 or WP_000798733.1 or WP_000844890.1 or WP_014297874.1 or IGQ_RS16550 or IGQ_RS23010 or IGQ_RS28305 or WP_000806353.1 or IGQ_RS09330 or WP_000589748.1 or WP_001064625.1 or WP_001007245.1
2. Isochorismate pyruvate-lyase (salicylate-forming), EC 4.1.99.-
   Isochorismate → Pyruvate + Salicylic acid, o-Hydroxybenzoic acid  (cytosol)
   Genes: WP_000802117.1 or IGQ_RS01400
Subsystem: Biosynthesis of siderophore group nonribosomal peptides

1. 3-Sulfoalanine Carboxy-Lyase, EC 4.1.1.15, 4.1.1.29
   L-cysteate(1-) + H+ → CO2 + Taurine  (cytosol)
   Genes: WP_000084879.1 or WP_001075283.1 or IGQ_RS00120
2. L-arginine:taurine amidinotransferase
   L-arginine + Taurine ⇌ Ornithine + Taurocyamine  (cytosol)
   Genes: IGQ_RS14600 or WP_000667676.1 or IGQ_RS11055
Subsystem: Taurine and hypotaurine metabolism

1. [Protein]-L-serine epimerase
   Protein serine ⇌ [Protein]-D-serine  (cytosol)
   Genes: IGQ_RS26530 or IGQ_RS02795 or WP_000109641.1 or WP_000773996.1
2. ATP:protein-L-histidine N(pi)-phosphotransferase
   ATP + Protein histidine → ADP + H+ + Protein N-pros-phosphohistidine  (cytosol)
   Genes: WP_000034576.1 or IGQ_RS03520
Subsystem: Histone phosphorylation

1. cis-2-Methyl-5-isopropylhexa-2,5-dienal dehydrogenase
   cis-2-Methyl-5-isopropylhexa-2,5-dienal + H2O + NAD+ ⇌ cis-2-Methyl-5-isopropylhexa-2,5-dienoic acid + 2 H+ + NADH  (cytosol)
   Genes: WP_001290627.1 or IGQ_RS18835 or WP_000414848.1 or IGQ_RS12445
2. trans-2-Methyl-5-isopropylhexa-2,5-dienal dehydrogenase
   H2O + NAD+ + trans-2-Methyl-5-isopropylhexa-2,5-dienal ⇌ 2 H+ + NADH + trans-2-Methyl-5-isopropylhexa-2,5-dienoic acid  (cytosol)
   Genes: IGQ_RS12445 or WP_000414848.1 or IGQ_RS18835 or WP_001290627.1
Subsystem: Limonene and pinene degradation

1. N-Methyl-2-oxoglutaramate methylamidohydrolase
   H2O + N-Methyl-2-oxoglutaramate ⇌ 2-Oxoglutarate + methylammonium  (cytosol)
   Genes: WP_000379160.1 or WP_000877275.1 or WP_000425816.1 or WP_000759430.1
Subsystem: Primary amine metabolism

1. (Z)-phenylacetaldehyde-oxime hydro-lyase
   (Z)-Phenylacetaldehyde oxime ⇌ Benzyl cyanide + H2O  (cytosol)
   Genes: WP_000390601.1 or IGQ_RS08955 or WP_000054188.1 or IGQ_RS20955
Subsystem: Cyanoamino acid metabolism

1. phosphonoacetaldehyde hydrolase, EC 3.11.1.1
   H2O + Phosphonoacetaldehyde → Acetaldehyde + phosphate  (cytosol)
   Genes: IGQ_RS24335 or WP_000687359.1
Subsystem: Aminophosphonate metabolism

1. RE1944, EC 2.3.1.65
   ATP + Lipoate ⇌ lipoyl-AMP(1-) + Diphosphate  (cytosol)
   Genes: IGQ_RS25485
Subsystem: Lipoate metabolism

1. Sedoheptulose 1,7-bisphosphate 1-phosphohydrolase
   H2O + Sedoheptulose 1,7-bisphosphate → phosphate + Sedoheptulose 7-phosphate  (cytosol)
   Genes: WP_000861822.1
Subsystem: Carbon fixation in photosynthetic organisms

1. triphosphoribosyl-dephospho-CoA synthase
   ATP + Dephospho-CoA + H+ ⇌ Adenine + 2-(5-triphosphoribosyl)-3-dephospho-CoA  (cytosol)
   Genes: IGQ_RS11985 or WP_000517539.1 or IGQ_RS07015
2. Peptide-methionine thioredoxin-disulfide S-oxidoreductase
   H2O + Peptide-L-methionine + Oxidized thioredoxin ⇌ Peptide-L-methionine (R)-S-oxide + Reduced thioredoxin  (cytosol)
   Genes: IGQ_RS07635
Subsystem: Others